Histidine metabolism - Bacillus sp. KICET-1
KEGG pathway baki00340
Organism: Bacillus sp. KICET-1
Genes are placed on KEGG's reference pathway by orthology. The organism may not use every step.
Only part of this genome's gene assignments is listed here.
Class: Metabolism > Amino acid metabolism

Reactions:
  3-(Imidazol-4-yl)-2-oxopropyl phosphate <=> L-Histidinol phosphate. L-Histidinol phosphate + 2-Oxoglutarate <=> 3-(Imidazol-4-yl)-2-oxopropyl phosphate + L-Glutamate (R03243, EC 2.6.1.9). Catalysed by histidinol-phosphate aminotransferase: hisC (OVA33_13805).
  Urocanate => 4-Imidazolone-5-propanoate. 4-Imidazolone-5-propanoate <=> Urocanate + H2O (R02914, EC 4.2.1.49). Catalysed by urocanate hydratase: hutU (OVA33_05430).
